Pathway: Biosynthesis of secondary metabolites - Limnoglobus roseus (part 2 of 3)
KEGG pathway lrs01110
Organism: Limnoglobus roseus (Prokaryotes > Bacteria > Planctomycetota > Limnoglobus)
The steps and any description are KEGG's general ones. This genome's genes are matched to them by orthology.

Photorespiration (module M00532, partly present)
6. Glycine <=> L-Serine. 5,10-Methylenetetrahydrofolate + Glycine + H2O <=> Tetrahydrofolate + L-Serine (R00945, EC 2.1.2.1). Catalysed by glycine hydroxymethyltransferase: glyA (PX52LOC_04217).
7. L-Serine + Glyoxylate <=> Hydroxypyruvate + Glycine (R00588, EC 2.6.1.45). Catalysed by alanine-glyoxylate transaminase / serine-glyoxylate transaminase / serine-pyruvate transaminase: PX52LOC_03862.
8. Hydroxypyruvate <=> D-Glycerate. D-Glycerate + NAD+ <=> Hydroxypyruvate + NADH + H+ (R01388, EC 1.1.1.26). Catalysed by glyoxylate reductase: PX52LOC_06765.
9. D-Glycerate <=> 3-Phospho-D-glycerate. Reaction R01514. No gene is listed for this step.
10. From the product of step 7: Glycine <=> Ammonia. Glycine + Tetrahydrofolate + NAD+ <=> 5,10-Methylenetetrahydrofolate + Ammonia + CO2 + NADH + H+ (R01221, EC 1.4.1.27). Catalysed by glycine cleavage system P protein (glycine dehydrogenase): PX52LOC_03058; dihydrolipoyl dehydrogenase: lpdA_1 (PX52LOC_05462), lpdA_2 (PX52LOC_06032); glycine cleavage system T protein (aminomethyltransferase): PX52LOC_00065; glycine cleavage system H protein: PX52LOC_00064, PX52LOC_03433.

Tryptophan biosynthesis, chorismate => tryptophan (module M00023, partly present)
1. Chorismate <=> Anthranilate. Chorismate + Ammonia <=> Anthranilate + Pyruvate + H2O (R00985, EC 4.1.3.27). Catalysed by anthranilate synthase component I: trpE (PX52LOC_01427). Alternatively: Chorismate + L-Glutamine <=> Anthranilate + Pyruvate + L-Glutamate (R00986, EC 4.1.3.27). Catalysed by anthranilate synthase component I: trpE.
2. Anthranilate <=> N-(5-Phospho-D-ribosyl)anthranilate. N-(5-Phospho-D-ribosyl)anthranilate + Diphosphate <=> Anthranilate + 5-Phospho-alpha-D-ribose 1-diphosphate (R01073, EC 2.4.2.18). Catalysed by anthranilate phosphoribosyltransferase: trpD (PX52LOC_05299).
3. N-(5-Phospho-D-ribosyl)anthranilate <=> 1-(2-Carboxyphenylamino)-1-deoxy-D-ribulose 5-phosphate (R03509, EC 5.3.1.24). Catalysed by phosphoribosylanthranilate isomerase: PX52LOC_06462.
4. 1-(2-Carboxyphenylamino)-1-deoxy-D-ribulose 5-phosphate <=> Indoleglycerol phosphate. 1-(2-Carboxyphenylamino)-1-deoxy-D-ribulose 5-phosphate <=> Indoleglycerol phosphate + CO2 + H2O (R03508, EC 4.1.1.48). Catalysed by indole-3-glycerol phosphate synthase: PX52LOC_07397.
5. Indoleglycerol phosphate <=> L-Tryptophan. L-Serine + Indoleglycerol phosphate <=> L-Tryptophan + D-Glyceraldehyde 3-phosphate + H2O (R02722, EC 4.2.1.20). Catalysed by tryptophan synthase alpha chain: PX52LOC_02129; tryptophan synthase beta chain: trpB (PX52LOC_06811).

Threonine biosynthesis, aspartate => homoserine => threonine (module M00018, partly present)
1. L-Aspartate <=> 4-Phospho-L-aspartate. Reaction R00480 (PX52LOC_05476), as in step 1 of module M00527.
2. 4-Phospho-L-aspartate <=> L-Aspartate 4-semialdehyde. Reaction R02291 (PX52LOC_01289), as in step 2 of module M00527.
3. L-Aspartate 4-semialdehyde <=> L-Homoserine. L-Homoserine + NAD+ <=> L-Aspartate 4-semialdehyde + NADH + H+ (R01773, EC 1.1.1.3). Catalysed by homoserine dehydrogenase: PX52LOC_02715. Alternatively: L-Homoserine + NADP+ <=> L-Aspartate 4-semialdehyde + NADPH + H+ (R01775, EC 1.1.1.3). Catalysed by homoserine dehydrogenase: PX52LOC_02715.
4. L-Homoserine <=> O-Phospho-L-homoserine. Reaction R01771. No gene is listed for this step.
5. O-Phospho-L-homoserine <=> L-Threonine. O-Phospho-L-homoserine + H2O <=> L-Threonine + Orthophosphate (R01466, EC 4.2.3.1). Catalysed by threonine synthase: thrC (PX52LOC_00141), PX52LOC_01298, PX52LOC_02569.

Glyoxylate cycle (module M00012, partly present)
1. Acetyl-CoA + Oxaloacetate <=> Citrate. Citrate + CoA <=> Acetyl-CoA + H2O + Oxaloacetate (R00351, EC 2.3.3.1, 2.3.3.5). Catalysed by citrate synthase: PX52LOC_00754.
2. Citrate <=> cis-Aconitate. Citrate <=> cis-Aconitate + H2O (R01325, EC 4.2.1.3). Catalysed by aconitate hydratase: acnA (PX52LOC_08170).
3. cis-Aconitate <=> Isocitrate. Isocitrate <=> cis-Aconitate + H2O (R01900, EC 4.2.1.3). Catalysed by aconitate hydratase: acnA.
4. Isocitrate <=> Glyoxylate. Reaction R00479. No gene is listed for this step.
5. Acetyl-CoA + Glyoxylate => (S)-Malate. Reaction R00472 or R00473 then R10612. No gene is listed for this step.
6. (S)-Malate <=> Oxaloacetate. (S)-Malate + NAD+ <=> Oxaloacetate + NADH + H+ (R00342, EC 1.1.1.37). Catalysed by malate dehydrogenase: PX52LOC_05875.

C10-C20 isoprenoid biosynthesis, bacteria (module M00364, partly present)
1. Dimethylallyl diphosphate + Isopentenyl diphosphate <=> Geranyl diphosphate. Dimethylallyl diphosphate + Isopentenyl diphosphate <=> Diphosphate + Geranyl diphosphate (R01658, EC 2.5.1.1). Catalysed by geranylgeranyl diphosphate synthase, type II: PX52LOC_02316.
2. Geranyl diphosphate + Isopentenyl diphosphate <=> trans,trans-Farnesyl diphosphate. Geranyl diphosphate + Isopentenyl diphosphate <=> Diphosphate + trans,trans-Farnesyl diphosphate (R02003, EC 2.5.1.10). Catalysed by geranylgeranyl diphosphate synthase, type II: PX52LOC_02316.
3. trans,trans-Farnesyl diphosphate + Isopentenyl diphosphate <=> Geranylgeranyl diphosphate. trans,trans-Farnesyl diphosphate + Isopentenyl diphosphate <=> Diphosphate + Geranylgeranyl diphosphate (R02061, EC 2.5.1.29). Catalysed by geranylgeranyl diphosphate synthase, type II: PX52LOC_02316.

Leucine biosynthesis, 2-oxoisovalerate => 2-oxoisocaproate (module M00432, partly present)
1. 3-Methyl-2-oxobutanoic acid + Acetyl-CoA <=> alpha-Isopropylmalate. alpha-Isopropylmalate + CoA <=> Acetyl-CoA + 3-Methyl-2-oxobutanoic acid + H2O (R01213, EC 2.3.3.13). Catalysed by 2-isopropylmalate synthase: PX52LOC_05037, PX52LOC_05139.
2. alpha-Isopropylmalate <=> (2R,3S)-3-Isopropylmalate. alpha-Isopropylmalate <=> 2-Isopropylmaleate + H2O (R03968, EC 4.2.1.33). Catalysed by 3-isopropylmalate/(R)-2-methylmalate dehydratase large subunit: PX52LOC_02653; 3-isopropylmalate/(R)-2-methylmalate dehydratase small subunit: PX52LOC_01254. Then: (2R,3S)-3-Isopropylmalate <=> 2-Isopropylmaleate + H2O (R04001, EC 4.2.1.33). Catalysed by 3-isopropylmalate/(R)-2-methylmalate dehydratase large subunit: PX52LOC_02653; 3-isopropylmalate/(R)-2-methylmalate dehydratase small subunit: PX52LOC_01254.
3. (2R,3S)-3-Isopropylmalate => 4-Methyl-2-oxopentanoate. Reaction R04426 then R01652. No gene is listed for this step.

Further reactions
Delta7-Avenasterol <=> 5-Dehydroavenasterol. Delta7-Avenasterol + 2 Ferrocytochrome b5 + Oxygen + 2 H+ <=> 5-Dehydroavenasterol + 2 Ferricytochrome b5 + 2 H2O (R07486, EC 1.14.19.20). Catalysed by Delta7-sterol 5-desaturase: PX52LOC_07779.
Episterol <=> 5-Dehydroepisterol. Episterol + 2 Ferrocytochrome b5 + Oxygen + 2 H+ <=> 5-Dehydroepisterol + 2 Ferricytochrome b5 + 2 H2O (R07491, EC 1.14.19.20). Catalysed by Delta7-sterol 5-desaturase: PX52LOC_07779.
7,9,12-Octaketide intermediate 3 <=> Octaketide bicyclic intermediate. 7,9,12-Octaketide intermediate 3 <=> Octaketide bicyclic intermediate + H2O (R09305, EC 4.-.-.-). Catalysed by cyclase: PX52LOC_01318.
Acetyl-CoA <=> Acetoacetyl-CoA. 2 Acetyl-CoA <=> CoA + Acetoacetyl-CoA (R00238, EC 2.3.1.9). Catalysed by acetyl-CoA C-acetyltransferase: PX52LOC_02338.
trans-Anhydromevalonate 5-phosphate <=> Isopentenyl phosphate. trans-Anhydromevalonate 5-phosphate <=> Isopentenyl phosphate + CO2 (R12895, EC 4.1.1.126). Catalysed by flavin prenyltransferase: PX52LOC_04316.
Demethylmenaquinol <=> Menaquinol. Demethylmenaquinol + S-Adenosyl-L-methionine <=> Menaquinol + S-Adenosyl-L-homocysteine (R09736, EC 2.1.1.163). Catalysed by demethylmenaquinone methyltransferase / 2-methoxy-6-polyprenyl-1,4-benzoquinol methylase: PX52LOC_04896.
4-Hydroxybenzoate + all-trans-Polyprenyl diphosphate <=> 4-Hydroxy-3-polyprenylbenzoate. all-trans-Polyprenyl diphosphate + 4-Hydroxybenzoate <=> 4-Hydroxy-3-polyprenylbenzoate + Diphosphate (R05000, EC 2.5.1.39). Catalysed by 4-hydroxybenzoate polyprenyltransferase: PX52LOC_00661.
4-Hydroxy-3-polyprenylbenzoate <=> 2-Polyprenylphenol. 2-Polyprenylphenol + CO2 <=> 4-Hydroxy-3-polyprenylbenzoate (R04985, EC 4.1.1.98). Catalysed by 4-hydroxy-3-polyprenylbenzoate decarboxylase: PX52LOC_02582; flavin prenyltransferase: PX52LOC_04316.
2-Methoxy-6-all-trans-polyprenyl-1,4-benzoquinol <=> 5-Methoxy-2-methyl-3-(all-trans-polyprenyl)benzene-1,4-diol. S-Adenosyl-L-methionine + 2-Methoxy-6-all-trans-polyprenyl-1,4-benzoquinol <=> S-Adenosyl-L-homocysteine + 5-Methoxy-2-methyl-3-(all-trans-polyprenyl)benzene-1,4-diol (R09737, EC 2.1.1.201). Catalysed by demethylmenaquinone methyltransferase / 2-methoxy-6-polyprenyl-1,4-benzoquinol methylase: PX52LOC_04896.
D-Fructose 6-phosphate <=> D-Mannose 6-phosphate. D-Mannose 6-phosphate <=> D-Fructose 6-phosphate (R00772, EC 5.3.1.8). Catalysed by mannose-6-phosphate isomerase: PX52LOC_03227.
D-Mannose 6-phosphate <=> D-Mannose 1-phosphate (R01818, EC 5.4.2.8). Catalysed by phosphomannomutase: glmM (PX52LOC_05281).
D-Mannose 1-phosphate <=> GDP-mannose. GTP + D-Mannose 1-phosphate <=> Diphosphate + GDP-mannose (R00885, EC 2.7.7.13). Catalysed by mannose-1-phosphate guanylyltransferase: PX52LOC_05850.
Isopenicillin N <=> Penicillin N (R04147, EC 5.1.1.17). Catalysed by isopenicillin-N epimerase: PX52LOC_01421.
Tetracycline <=> Chlortetracycline. Tetracycline + FADH2 + Cl- + Oxygen + H+ <=> Chlortetracycline + FAD + 2 H2O (R11478, EC 1.14.19.49). Catalysed by tetracycline 7-halogenase / FADH2 O2-dependent halogenase: PX52LOC_00381.
Anthraniloyl-CoA <=> 2-Methylquinolin-4-ol. Anthraniloyl-CoA + 2 Malonyl-CoA <=> 2-Methylquinolin-4-ol + 3 CO2 + 3 CoA (R12049, EC 2.3.1.-). Catalysed by acyl carrier protein: PX52LOC_01280, acpP (PX52LOC_06791).
Indoleglycerol phosphate <=> Indole. Indoleglycerol phosphate <=> Indole + D-Glyceraldehyde 3-phosphate (R02340, EC 4.2.1.20). Catalysed by tryptophan synthase alpha chain: PX52LOC_02129; tryptophan synthase beta chain: trpB.
L-Methionine <=> S-Adenosyl-L-methionine. Orthophosphate + Diphosphate + S-Adenosyl-L-methionine <=> ATP + L-Methionine + H2O (R00177, EC 2.5.1.6). Catalysed by S-adenosylmethionine synthetase: PX52LOC_06773.
Monodechloroaminopyrrolnitrin <=> Aminopyrrolnitrin. Monodechloroaminopyrrolnitrin + FADH2 + Cl- + Oxygen + H+ <=> Aminopyrrolnitrin + FAD + 2 H2O (R11106, EC 1.14.19.-). Catalysed by tetracycline 7-halogenase / FADH2 O2-dependent halogenase: PX52LOC_00381.
Chorismate <=> Prephenate (R01715, EC 5.4.99.5). Catalysed by chorismate mutase / prephenate dehydratase: PX52LOC_04186.
Prephenate <=> Phenylpyruvate. Prephenate <=> Phenylpyruvate + H2O + CO2 (R01373, EC 4.2.1.51). Catalysed by chorismate mutase / prephenate dehydratase: PX52LOC_04186.
Phenylpyruvate <=> L-Phenylalanine. L-Phenylalanine + 2-Oxoglutarate <=> Phenylpyruvate + L-Glutamate (R00694, EC 2.6.1.1, 2.6.1.9). Catalysed by aspartate aminotransferase: PX52LOC_01391, PX52LOC_07426; histidinol-phosphate aminotransferase: hisC.
L-Arogenate <=> L-Phenylalanine. L-Arogenate <=> L-Phenylalanine + H2O + CO2 (R00691, EC 4.2.1.51). Catalysed by chorismate mutase / prephenate dehydratase: PX52LOC_04186.
L-Histidine => Hercynine. L-Histidine + 3 S-Adenosyl-L-methionine + H+ <=> Hercynine + 3 S-Adenosyl-L-homocysteine (R01169, EC 2.1.1.44). Catalysed by L-histidine Nalpha-methyltransferase: egtD (PX52LOC_03586).
trans,trans-Farnesyl diphosphate <=> di-trans,poly-cis-Undecaprenyl diphosphate. trans,trans-Farnesyl diphosphate + 8 Isopentenyl diphosphate <=> di-trans,poly-cis-Undecaprenyl diphosphate + 8 Diphosphate (R06447, EC 2.5.1.31). Catalysed by undecaprenyl diphosphate synthase: PX52LOC_05468.
trans,trans-Farnesyl diphosphate <=> all-trans-Octaprenyl diphosphate. trans,trans-Farnesyl diphosphate + 5 Isopentenyl diphosphate <=> all-trans-Octaprenyl diphosphate + 5 Diphosphate (R09248, EC 2.5.1.90). Catalysed by octaprenyl-diphosphate synthase: PX52LOC_02588.
S-Farnesyl protein <=> Protein C-terminal S-farnesyl-L-cysteine. S-Farnesyl protein + H2O <=> Protein C-terminal S-farnesyl-L-cysteine + Peptide (R09845, EC 3.4.24.84). Catalysed by STE24 endopeptidase: htpX_3 (PX52LOC_06879).
Acyl-carrier protein + Malonyl-CoA <=> Malonyl-[acyl-carrier protein]. Malonyl-CoA + Acyl-carrier protein <=> CoA + Malonyl-[acyl-carrier protein] (R01626, EC 2.3.1.39). Catalysed by [acyl-carrier-protein] S-malonyltransferase: PX52LOC_06790.
Acetyl-CoA <=> Malonyl-CoA. ATP + Acetyl-CoA + HCO3- <=> ADP + Orthophosphate + Malonyl-CoA (R00742, EC 6.4.1.2). Catalysed by acetyl-CoA carboxylase, biotin carboxylase subunit: accC (PX52LOC_02058); acetyl-CoA carboxylase carboxyl transferase subunit alpha: PX52LOC_05506; acetyl-CoA carboxylase carboxyl transferase subunit beta: PX52LOC_01072; acetyl-CoA carboxylase biotin carboxyl carrier protein: PX52LOC_02059.
Acetaldehyde <=> Acetate. Acetaldehyde + NAD+ + H2O <=> Acetate + NADH + H+ (R00710, EC 1.2.1.3). Catalysed by aldehyde dehydrogenase (NAD+): PX52LOC_01340.
Acetate <=> Acetyl-CoA. ATP + Acetate + CoA <=> AMP + Diphosphate + Acetyl-CoA (R00235, EC 6.2.1.1). Catalysed by acetyl-CoA synthetase: PX52LOC_01488.
Malonyl-CoA <=> Dodecanoyl-[acyl-carrier protein]. Malonyl-CoA + Acetyl-CoA <=> Dodecanoyl-[acyl-carrier protein] (R11671). Catalysed by 3-oxoacyl-[acyl-carrier protein] reductase: PX52LOC_00358, PX52LOC_01281, PX52LOC_01283, folK (PX52LOC_01506), PX52LOC_01976, PX52LOC_01980, PX52LOC_02943, PX52LOC_03173, PX52LOC_07326; enoyl-[acyl-carrier protein] reductase I: PX52LOC_03571; [acyl-carrier-protein] S-malonyltransferase: PX52LOC_06790.
L-Aspartate <=> Oxaloacetate. L-Aspartate + 2-Oxoglutarate <=> Oxaloacetate + L-Glutamate (R00355, EC 2.6.1.1). Catalysed by aspartate aminotransferase: PX52LOC_01391, PX52LOC_07426.
Pyruvate <=> Phosphoenolpyruvate. ATP + Pyruvate <=> ADP + Phosphoenolpyruvate (R00200, EC 2.7.1.40). Catalysed by pyruvate kinase: pyk (PX52LOC_07406).
Pyruvate <=> Acetyl-CoA. Pyruvate + CoA + NAD+ <=> Acetyl-CoA + CO2 + NADH + H+ (R00209, EC 1.2.1.104). Catalysed by pyruvate dehydrogenase E1 component: aceE (PX52LOC_06164); dihydrolipoyl dehydrogenase: lpdA_1, lpdA_2; pyruvate dehydrogenase E2 component (dihydrolipoyllysine-residue acetyltransferase): PX52LOC_06165.
Pyruvate <=> Acetyl-CoA. 2 Reduced ferredoxin + Acetyl-CoA + CO2 + 2 H+ <=> 2 Oxidized ferredoxin + Pyruvate + CoA (R01196, EC 1.2.7.1, 1.2.7.11). Catalysed by pyruvate ferredoxin oxidoreductase gamma subunit: PX52LOC_02380; 2-oxoglutarate/2-oxoacid ferredoxin oxidoreductase subunit alpha: PX52LOC_04284; 2-oxoglutarate/2-oxoacid ferredoxin oxidoreductase subunit beta: PX52LOC_04285.
Oxaloacetate <=> Phosphoenolpyruvate. GTP + Oxaloacetate <=> GDP + Phosphoenolpyruvate + CO2 (R00431, EC 4.1.1.32). Catalysed by phosphoenolpyruvate carboxykinase (GTP): PX52LOC_00213.
Oxaloacetate <=> Phosphoenolpyruvate. ITP + Oxaloacetate <=> IDP + Phosphoenolpyruvate + CO2 (R00726, EC 4.1.1.32). Catalysed by phosphoenolpyruvate carboxykinase (GTP): PX52LOC_00213.
4-Coumarate <=> 4-Hydroxystyrene. 4-Coumarate <=> 4-Hydroxystyrene + CO2 (R02952, EC 4.1.1.102). Catalysed by flavin prenyltransferase: PX52LOC_04316.
Dopamine <=> 3,4-Dihydroxyphenylacetaldehyde. Dopamine + H2O + Oxygen <=> 3,4-Dihydroxyphenylacetaldehyde + Ammonia + Hydrogen peroxide (R04300, EC 1.4.3.4). Catalysed by monoamine oxidase: PX52LOC_04628.
L-Tyrosine <=> 3-(4-Hydroxyphenyl)pyruvate. L-Tyrosine + 2-Oxoglutarate <=> 3-(4-Hydroxyphenyl)pyruvate + L-Glutamate (R00734, EC 2.6.1.1, 2.6.1.9). Catalysed by aspartate aminotransferase: PX52LOC_01391, PX52LOC_07426; histidinol-phosphate aminotransferase: hisC.
Dimethylallyl diphosphate <=> tRNA containing 6-isopentenyladenosine. Dimethylallyl diphosphate + tRNA adenine <=> Diphosphate + tRNA containing 6-isopentenyladenosine (R01122, EC 2.5.1.75). Catalysed by tRNA dimethylallyltransferase: PX52LOC_02786.
Dimethylallyl diphosphate <=> 1-Hydroxy-2-methyl-2-butenyl 4-diphosphate. Dimethylallyl diphosphate + 2 Oxidized ferredoxin + H2O <=> 1-Hydroxy-2-methyl-2-butenyl 4-diphosphate + 2 Reduced ferredoxin + 2 H+ (R08210, EC 1.17.7.4). Catalysed by 4-hydroxy-3-methylbut-2-en-1-yl diphosphate reductase: PX52LOC_03526.
Chorismate <=> 3-[(1-Carboxyvinyl)oxy]benzoate. Chorismate <=> 3-[(1-Carboxyvinyl)oxy]benzoate + H2O (R10666, EC 4.2.1.151). Catalysed by chorismate dehydratase: mqnA (PX52LOC_06008).
3-[(1-Carboxyvinyl)oxy]benzoate <=> 6-Amino-6-deoxyfutalosine. S-Adenosyl-L-methionine + 3-[(1-Carboxyvinyl)oxy]benzoate + H2O <=> 6-Amino-6-deoxyfutalosine + L-Methionine + HCO3- (R10667, EC 2.5.1.120). Catalysed by aminodeoxyfutalosine synthase: PX52LOC_05718.
Dehypoxanthine futalosine <=> Cyclic dehypoxanthine futalosine. Dehypoxanthine futalosine + S-Adenosyl-L-methionine <=> Cyclic dehypoxanthine futalosine + 5'-Deoxyadenosine + L-Methionine (R08588, EC 1.21.98.1). Catalysed by cyclic dehypoxanthinyl futalosine synthase: mqnC (PX52LOC_06009).
Cyclic dehypoxanthine futalosine <=> 1,4-Dihydroxy-6-naphthoate. Cyclic dehypoxanthine futalosine <=> 1,4-Dihydroxy-6-naphthoate + Glycerone (R08589, EC 4.1.99.29). Catalysed by 5,8-dihydroxy-2-naphthoate synthase: PX52LOC_00352.
Menaquinone <=> Menaquinol. Menaquinone + H+ + NADH <=> Menaquinol + NAD+ (R02964, EC 1.6.5.2). Catalysed by NAD(P)H dehydrogenase (quinone): PX52LOC_02385.
6-Amino-6-deoxyfutalosine <=> Futalosine. 6-Amino-6-deoxyfutalosine + H2O <=> Futalosine + Ammonia (R10695, EC 3.5.4.40). Catalysed by aminodeoxyfutalosine deaminase: PX52LOC_06745.
Phylloquinol <=> Phylloquinone. Phylloquinone + NADH + H+ <=> Phylloquinol + NAD+ (R03816, EC 1.6.5.2). Catalysed by NAD(P)H dehydrogenase (quinone): PX52LOC_02385.
2-Oxoglutarate <=> Succinyl-CoA. 2 Reduced ferredoxin + Succinyl-CoA + CO2 + 2 H+ <=> 2 Oxidized ferredoxin + 2-Oxoglutarate + CoA (R01197, EC 1.2.7.11, 1.2.7.3). Catalysed by 2-oxoglutarate/2-oxoacid ferredoxin oxidoreductase subunit alpha: PX52LOC_04284; 2-oxoglutarate/2-oxoacid ferredoxin oxidoreductase subunit beta: PX52LOC_04285.
2-Oxoglutarate <=> Succinyl-CoA. 2-Oxoglutarate + CoA + NAD+ <=> Succinyl-CoA + CO2 + NADH + H+ (R08549, EC 1.2.1.105). Catalysed by 2-oxoglutarate dehydrogenase E1 component: PX52LOC_06034; dihydrolipoyl dehydrogenase: lpdA_1, lpdA_2; 2-oxoglutarate dehydrogenase E2 component (dihydrolipoamide succinyltransferase): PX52LOC_06033.
L-Glutamate <=> 2-Oxoglutarate. 2 L-Glutamate + NADP+ <=> L-Glutamine + 2-Oxoglutarate + NADPH + H+ (R00114, EC 1.4.1.13). Catalysed by glutamate synthase (NADPH) small chain: gltD (PX52LOC_07473).
L-Glutamate <=> L-Glutamyl 5-phosphate. ATP + L-Glutamate <=> ADP + L-Glutamyl 5-phosphate (R00239, EC 2.7.2.11). Catalysed by glutamate 5-kinase: proB (PX52LOC_03957).
L-Glutamate <=> N-Acetyl-L-glutamate. Acetyl-CoA + L-Glutamate <=> CoA + N-Acetyl-L-glutamate (R00259, EC 2.3.1.1). Catalysed by glutamate N-acetyltransferase / amino-acid N-acetyltransferase: PX52LOC_00576; amino-acid N-acetyltransferase: argA (PX52LOC_06020).
N-Acetyl-L-glutamate <=> N-Acetyl-L-glutamate 5-phosphate. ATP + N-Acetyl-L-glutamate <=> ADP + N-Acetyl-L-glutamate 5-phosphate (R02649, EC 2.7.2.8). Catalysed by acetylglutamate kinase: argB (PX52LOC_03528).
Uroporphyrinogen I <=> Coproporphyrinogen I. Uroporphyrinogen I <=> Coproporphyrinogen I + 4 CO2 (R04972, EC 4.1.1.37). Catalysed by uroporphyrinogen decarboxylase: PX52LOC_04895.
Coproporphyrinogen III <=> Coproporphyrin III. Coproporphyrinogen III + 3 Oxygen <=> Coproporphyrin III + 3 Hydrogen peroxide (R04178, EC 1.3.3.15). Catalysed by protoporphyrinogen/coproporphyrinogen III oxidase: hemG.
Protoporphyrin <=> Magnesium protoporphyrin. ATP + Protoporphyrin + Magnesium cation + H2O <=> ADP + Orthophosphate + Magnesium protoporphyrin + 2 H+ (R03877, EC 6.6.1.1). Catalysed by magnesium chelatase subunit D: bchI (PX52LOC_05259); magnesium chelatase subunit I: PX52LOC_02893.
Heme <=> Heme O. Heme + H2O + trans,trans-Farnesyl diphosphate <=> Heme O + Diphosphate (R07411, EC 2.5.1.141). Catalysed by heme o synthase: cyoE_2 (PX52LOC_02291).
Heme O <=> Heme A. Heme O + H2O + 2 Acceptor <=> Heme A + 2 Reduced acceptor (R07412, EC 1.17.99.9). Catalysed by heme a synthase: PX52LOC_02290.
3-Phospho-D-glycerate <=> 3-Phospho-D-glyceroyl phosphate. ATP + 3-Phospho-D-glycerate <=> ADP + 3-Phospho-D-glyceroyl phosphate (R01512, EC 2.7.2.3). Catalysed by phosphoglycerate kinase: pgk (PX52LOC_01073).
3-Phospho-D-glycerate <=> 3-Phosphonooxypyruvate. 3-Phospho-D-glycerate + NAD+ <=> 3-Phosphonooxypyruvate + NADH + H+ (R01513, EC 1.1.1.95). Catalysed by D-3-phosphoglycerate dehydrogenase / 2-oxoglutarate reductase: PX52LOC_02787, PX52LOC_06022.
L-Serine <=> Pyruvate. L-Serine <=> Pyruvate + Ammonia (R00220, EC 4.3.1.17, 4.3.1.19). Catalysed by L-serine dehydratase: PX52LOC_03429; threonine dehydratase: ilvA (PX52LOC_02865).
L-Serine <=> L-Cysteine. L-Serine + Hydrogen sulfide <=> L-Cysteine + H2O (R00891, EC 4.2.1.22). Catalysed by cystathionine beta-synthase: PX52LOC_03294, PX52LOC_04086.
L-Serine <=> L-Cystathionine. L-Serine + L-Homocysteine <=> L-Cystathionine + H2O (R01290, EC 4.2.1.22). Catalysed by cystathionine beta-synthase: PX52LOC_03294, PX52LOC_04086.
L-Cystathionine <=> L-Cysteine. L-Cystathionine + H2O <=> L-Cysteine + Ammonia + 2-Oxobutanoate (R01001, EC 4.4.1.1). Catalysed by cystathionine gamma-lyase: PX52LOC_03295.
L-Homocysteine <=> L-Methionine. 5-Methyltetrahydrofolate + L-Homocysteine <=> Tetrahydrofolate + L-Methionine (R00946, EC 2.1.1.13). Catalysed by 5-methyltetrahydrofolate--homocysteine methyltransferase: metH (PX52LOC_06769).
2-(2'-Methylthio)ethylmalic acid <=> 3-(2'-Methylthio)ethylmalic acid (R08620, EC 4.2.1.170). Catalysed by 3-isopropylmalate/(R)-2-methylmalate dehydratase large subunit: PX52LOC_02653.
2-Oxo-5-methylthiopentanoic acid <=> Homomethionine. 2-Oxo-5-methylthiopentanoic acid + L-Amino acid <=> Homomethionine + 2-Oxo acid (R08622, EC 2.6.1.-). Catalysed by branched-chain amino acid aminotransferase: PX52LOC_02721, ilvE_2.
D-Glycerate <=> 2-Phospho-D-glycerate. D-Glycerate + ATP <=> 2-Phospho-D-glycerate + ADP (R08572, EC 2.7.1.165). Catalysed by glycerate 2-kinase: PX52LOC_00464.
2-Phospho-D-glycerate <=> Phosphoenolpyruvate. 2-Phospho-D-glycerate <=> Phosphoenolpyruvate + H2O (R00658, EC 4.2.1.11). Catalysed by enolase 1/2/3: PX52LOC_07155.
2-Phospho-D-glycerate <=> 3-Phospho-D-glycerate (R01518, EC 5.4.2.12). Catalysed by 2,3-bisphosphoglycerate-independent phosphoglycerate mutase: PX52LOC_01457, PX52LOC_08202.
Ammonia <=> L-Glutamine. L-Glutamine + H2O <=> L-Glutamate + Ammonia (R00256, EC 3.5.1.2, 6.3.5.5). Catalysed by carbamoyl-phosphate synthase large subunit: carB_1; carbamoyl-phosphate synthase small subunit: PX52LOC_07082; phosphoribosylformylglycinamidine synthase subunit PurQ / glutaminase: purQ (PX52LOC_05235).
L-Proline <=> (S)-1-Pyrroline-5-carboxylate. L-Proline + NAD+ <=> (S)-1-Pyrroline-5-carboxylate + NADH + H+ (R01248, EC 1.5.1.2). Catalysed by pyrroline-5-carboxylate reductase: proC (PX52LOC_01449).
L-Proline <=> (S)-1-Pyrroline-5-carboxylate. L-Proline + NADP+ <=> (S)-1-Pyrroline-5-carboxylate + NADPH + H+ (R01251, EC 1.5.1.2). Catalysed by pyrroline-5-carboxylate reductase: proC.
L-Proline <=> (S)-1-Pyrroline-5-carboxylate. L-Proline + Quinone <=> (S)-1-Pyrroline-5-carboxylate + Hydroquinone (R01253, EC 1.5.5.2). Catalysed by RHH-type transcriptional regulator, proline utilization regulon repressor / proline dehydrogenase / delta 1-pyrroline-5-carboxylate dehydrogenase: PX52LOC_06848.
ATP + Glycerol <=> ADP + sn-Glycerol 3-phosphate (R00847, EC 2.7.1.30). Catalysed by glycerol kinase: glpK_2 (PX52LOC_02105).
Links D-Glyceraldehyde and D-Glycerate. D-Glyceraldehyde + NAD+ + H2O <=> D-Glycerate + NADH + H+ (R01752, EC 1.2.1.3). Catalysed by aldehyde dehydrogenase (NAD+): PX52LOC_01340.
Links Triacylglycerol and 1,2-Diacyl-sn-glycerol. Triacylglycerol + H2O <=> 1,2-Diacyl-sn-glycerol + Fatty acid (R02250, EC 3.1.1.3). Catalysed by triacylglycerol lipase: PX52LOC_03021.
CDP-diacylglycerol <=> Phosphatidylserine. CDP-diacylglycerol + L-Serine <=> CMP + Phosphatidylserine (R01800, EC 2.7.8.8). Catalysed by CDP-diacylglycerol---serine O-phosphatidyltransferase: pssA (PX52LOC_05591).
Phosphatidylserine <=> Phosphatidylethanolamine. Phosphatidylserine <=> Phosphatidylethanolamine + CO2 (R02055, EC 4.1.1.65). Catalysed by phosphatidylserine decarboxylase: PX52LOC_05590.
Phosphatidate <=> CDP-diacylglycerol. CTP + Phosphatidate <=> Diphosphate + CDP-diacylglycerol (R01799, EC 2.7.7.41). Catalysed by phosphatidate cytidylyltransferase: PX52LOC_05469.
CDP-diacylglycerol <=> Phosphatidylcholine. CDP-diacylglycerol + Choline <=> CMP + Phosphatidylcholine (R05794, EC 2.7.8.24). Catalysed by phosphatidylcholine synthase: PX52LOC_08089.
Phosphatidate <=> 1-Acyl-sn-glycerol 3-phosphate. Phosphatidate + CoA <=> 1-Acyl-sn-glycerol 3-phosphate + Acyl-CoA (R02241, EC 2.3.1.51). Catalysed by 1-acyl-sn-glycerol-3-phosphate acyltransferase: PX52LOC_00803.
Phosphatidylcholine <=> 1,2-Diacyl-sn-glycerol. Phosphatidylcholine + H2O <=> 1,2-Diacyl-sn-glycerol + Choline phosphate (R01312, EC 3.1.4.3). Catalysed by phospholipase C: PX52LOC_01904.
Phosphatidylethanolamine <=> 1,2-Diacyl-sn-glycerol. Phosphatidylethanolamine + H2O <=> 1,2-Diacyl-sn-glycerol + Ethanolamine phosphate (R02052, EC 3.1.4.3). Catalysed by phospholipase C: PX52LOC_01904.
